Lactobacillus reuteri strain KLR3003 (Tjmoutinho/Lactobacillus): Drug metabolism - cytochrome P450
Organism: Limosilactobacillus reuteri
3 reactions and 4 genes.
The model file names no subsystems; reactions are grouped by the subsystem or pathway that their identifiers have in BiGG, VMH, KEGG or MetaCyc, so a group may be only a fragment of its pathway.

reaction | equation | compartment | EC | gene rule | PMID
rxn11838_c: 4-hydroxy-5-phenyltetrahydro-1,3-oxazin-2-one:NAD+ oxidoreductase | NAD + 4-Hydroxy-5-phenyltetrahydro-1,3-oxazin-2-one ⇌ NADH + H+ + 5-Phenyl-1,3-oxazinane-2,4-dione | cytosol | 1.1.1.1 | 1598_._300_._peg_._1202 or 1598_._300_._peg_._1719 or 1598_._300_._peg_._1997 or 1598_._300_._peg_._361 | -
rxn11809_c: alcophosphamide:NAD+ oxidoreductase | NADH + H+ + Aldophosphamide ⇌ NAD + Alcophosphamide | cytosol | 1.1.1.1 | 1598_._300_._peg_._1202 or 1598_._300_._peg_._1719 or 1598_._300_._peg_._1997 or 1598_._300_._peg_._361 | -
rxn11834_c: 2-phenyl-1,3-propanediol monocarbamate:NAD+ oxidoreductase | NAD + 2-Phenyl-1,3-propanediol monocarbamate ⇌ NADH + H+ + 3-Carbamoyl-2-phenylpropionaldehyde | cytosol | 1.1.1.1 | 1598_._300_._peg_._1202 or 1598_._300_._peg_._1719 or 1598_._300_._peg_._1997 or 1598_._300_._peg_._361 | -